2702.497 (emmamglass/bacterialvaginosis_interactions): Selenocompound metabolism
Organism: Gardnerella vaginalis
4 reactions and 6 genes.
The model file names no subsystems; reactions are grouped by the subsystem or pathway that their identifiers have in BiGG, VMH, KEGG or MetaCyc, so a group may be only a fragment of its pathway.
Gene identifiers with a prefix, such as ffa:FFWV33_10370, appear to be sequence matches in KEGG and can belong to other species.

1. Hydrogen selenide:NADP+ oxidoreductase (rxn32752_c), EC 1.8.1.-, 1.8.1.9
   Selenite + 3 NADPH + 4 H+ <-> 3 H2O + Selenide + 3 NADP  (cytosol)
   Genes: ffa:FFWV33_10370 or myv:G155_14230 or gva:HMPREF0424_0054

2. methaneselenol:NADP+ oxidoreductase (rxn16213_c), EC 1.8.1.9
   Methylselenic acid + 2 NADPH + 3 H+ <-> Methaneselenol + 2 H2O + 2 NADP  (cytosol)
   Genes: ffa:FFWV33_10370 or myv:G155_14230 or gva:HMPREF0424_0054

3. ATP:selenate adenylyltransferase (rxn23129_c), EC 2.7.7.4
   Selenate + ATP <-> PPi + Adenylylselenate  (cytosol)
   Genes: pcay:FRD00_13355 or rpe:RPE_1761

4. 5-methyltetrahydropteroyltri-L-glutamate:L-selenohomocysteine Se-methyltransferase (rxn16206_c), EC 2.1.1.13, 2.1.1.14
   5-Methyltetrahydropteroyltri-L-glutamate + Selenohomocysteine <-> Selenomethionine + Tetrahydropteroyltri-L-glutamate  (cytosol)
   Genes: gva:HMPREF0424_0934